Metabolic pathways - Rahnella aquatilis CIP 78.65 = ATCC 33071 (part 5 of 10)
KEGG pathway raq01100
Organism: Rahnella aquatilis CIP 78.65 = ATCC 33071 (Prokaryotes > Bacteria > Enterobacteria > Rahnella)
The steps and any description are KEGG's general ones. This genome's genes are matched to them by orthology.

## Leucine biosynthesis, 2-oxoisovalerate => 2-oxoisocaproate (module M00432, complete in this genome)
Step 3: (2R,3S)-3-Isopropylmalate <=> 4-Methyl-2-oxopentanoate. (2R,3S)-3-Isopropylmalate + NAD+ <=> (2S)-2-Isopropyl-3-oxosuccinate + NADH + H+ (R04426, EC 1.1.1.85). Catalysed by 3-isopropylmalate dehydrogenase: Rahaq2_3842. Then: 4-Methyl-2-oxopentanoate + CO2 <=> (2S)-2-Isopropyl-3-oxosuccinate (R01652). Non-enzymatic.

## Fatty acid biosynthesis, initiation (module M00082, complete in this genome)
Step 1: Acetyl-CoA <=> Malonyl-CoA. ATP + Acetyl-CoA + HCO3- <=> ADP + Orthophosphate + Malonyl-CoA (R00742, EC 6.4.1.2). Catalysed by acetyl-CoA carboxylase, biotin carboxylase subunit: Rahaq2_4123; acetyl-CoA carboxylase carboxyl transferase subunit alpha: Rahaq2_0942; acetyl-CoA carboxylase carboxyl transferase subunit beta: Rahaq2_1304; acetyl-CoA carboxylase biotin carboxyl carrier protein: Rahaq2_4122.
Step 2: Malonyl-CoA <=> Malonyl-[acyl-carrier protein]. Malonyl-CoA + Acyl-carrier protein <=> CoA + Malonyl-[acyl-carrier protein] (R01626, EC 2.3.1.39). Catalysed by [acyl-carrier-protein] S-malonyltransferase: Rahaq2_2978.
Step 3: From the substrate of step 1: Acetyl-CoA <=> Acetyl-[acyl-carrier protein]. Reaction R01624. No gene is listed for this step.
Step 4: Acetyl-[acyl-carrier protein] + Malonyl-[acyl-carrier protein] <=> Acetoacetyl-[acp]. Reaction R04355 (Rahaq2_0976, Rahaq2_1291, Rahaq2_0062, Rahaq2_0979, Rahaq2_2975, Rahaq2_4485), as in step 1 of module M00083.
- Alternative to steps 3-4: Acetyl-CoA + Malonyl-[acyl-carrier protein] <=> Acetoacetyl-[acp]. Acetyl-CoA + Malonyl-[acyl-carrier protein] <=> Acetoacetyl-[acp] + CoA + CO2 (R10707, EC 2.3.1.180). Catalysed by 3-oxoacyl-[acyl-carrier-protein] synthase III: Rahaq2_2979.

## Pyruvate oxidation, pyruvate => acetyl-CoA (module M00307, complete in this genome)
Step 1: Pyruvate + Thiamin diphosphate => 2-(alpha-Hydroxyethyl)thiamine diphosphate. Pyruvate + Thiamin diphosphate <=> 2-(alpha-Hydroxyethyl)thiamine diphosphate + CO2 (R00014, EC 1.2.4.1, 2.2.1.6). Catalysed by pyruvate dehydrogenase E1 component: Rahaq2_3801; acetolactate synthase I/II/III large subunit: Rahaq2_3838, Rahaq2_3961, Rahaq2_4388; acetolactate synthase I/III small subunit: Rahaq2_3837; acetolactate synthase II small subunit: Rahaq2_4387.
Step 2: 2-(alpha-Hydroxyethyl)thiamine diphosphate + Enzyme N6-(lipoyl)lysine <=> [Dihydrolipoyllysine-residue acetyltransferase] S-acetyldihydrolipoyllysine + Thiamin diphosphate (R03270, EC 1.2.4.1). Catalysed by pyruvate dehydrogenase E1 component: Rahaq2_3801.
Step 3: [Dihydrolipoyllysine-residue acetyltransferase] S-acetyldihydrolipoyllysine => Acetyl-CoA + Enzyme N6-(dihydrolipoyl)lysine. Acetyl-CoA + Enzyme N6-(dihydrolipoyl)lysine <=> CoA + [Dihydrolipoyllysine-residue acetyltransferase] S-acetyldihydrolipoyllysine (R02569, EC 2.3.1.12). Catalysed by pyruvate dehydrogenase E2 component (dihydrolipoyllysine-residue acetyltransferase): Rahaq2_3800.
- Alternative to steps 1-3: Pyruvate <=> Acetyl-CoA. Pyruvate + CoA + NAD+ <=> Acetyl-CoA + CO2 + NADH + H+ (R00209, EC 1.2.1.104). Catalysed by pyruvate dehydrogenase E1 component: Rahaq2_3801; dihydrolipoyl dehydrogenase: Rahaq2_3799; pyruvate dehydrogenase E2 component (dihydrolipoyllysine-residue acetyltransferase): Rahaq2_3800. Alternatively: 2 Reduced ferredoxin + Acetyl-CoA + CO2 + 2 H+ <=> 2 Oxidized ferredoxin + Pyruvate + CoA (R01196, EC 1.2.7.1). Catalysed by pyruvate-ferredoxin/flavodoxin oxidoreductase: Rahaq2_2237, Rahaq2_5091. Alternatively: Pyruvate + CoA + Oxidized flavodoxin <=> Acetyl-CoA + CO2 + Reduced flavodoxin (R10866, EC 1.2.8.1). Catalysed by pyruvate-ferredoxin/flavodoxin oxidoreductase: Rahaq2_2237, Rahaq2_5091.
Step 4: Enzyme N6-(dihydrolipoyl)lysine <=> Enzyme N6-(lipoyl)lysine. Reaction R07618 (Rahaq2_3799), as in step 6 of module M00009.

## dTDP-L-Rha biosynthesis, Glc-1P => dTDP-L-Rha (module M00793, complete in this genome)
Step 1: D-Glucose 1-phosphate <=> dTDP-glucose. dTTP + D-Glucose 1-phosphate <=> Diphosphate + dTDP-glucose (R02328, EC 2.7.7.24). Catalysed by glucose-1-phosphate thymidylyltransferase: Rahaq2_1833.
Step 2: dTDP-glucose <=> dTDP-4-oxo-6-deoxy-D-glucose. dTDP-glucose <=> dTDP-4-oxo-6-deoxy-D-glucose + H2O (R06513, EC 4.2.1.46). Catalysed by dTDP-glucose 4,6-dehydratase: Rahaq2_1831.
Step 3: dTDP-4-oxo-6-deoxy-D-glucose <=> dTDP-4-dehydro-beta-L-rhamnose (R06514, EC 5.1.3.13). Catalysed by dTDP-4-dehydrorhamnose 3,5-epimerase: Rahaq2_1834.
Step 4: dTDP-4-dehydro-beta-L-rhamnose <=> dTDP-L-rhamnose. dTDP-L-rhamnose + NADP+ <=> dTDP-4-dehydro-beta-L-rhamnose + NADPH + H+ (R02777, EC 1.1.1.133). Catalysed by dTDP-4-dehydrorhamnose reductase: Rahaq2_1832.

## Lipoic acid biosynthesis, plants and bacteria, octanoyl-ACP => dihydrolipoyl-E2/H (module M00881, complete in this genome)
Step 1: Octanoyl-[acp] <=> [Lipoyl-carrier protein E2]-N6-octanoyl-L-lysine. Octanoyl-[acp] + Lipoyl-carrier protein E2 <=> [Lipoyl-carrier protein E2]-N6-octanoyl-L-lysine + Acyl-carrier protein (R12427, EC 2.3.1.181). Catalysed by lipoyl(octanoyl) transferase: Rahaq2_3249.
Step 2: [Lipoyl-carrier protein E2]-N6-octanoyl-L-lysine <=> Enzyme N6-(dihydrolipoyl)lysine. [Lipoyl-carrier protein E2]-N6-octanoyl-L-lysine + [Fe-S] cluster scaffold protein carrying a [4Fe-4S]2+ cluster + 2 S-Adenosyl-L-methionine + 2 Reduced [2Fe-2S] ferredoxin + 8 H+ <=> Enzyme N6-(dihydrolipoyl)lysine + [Fe-S] cluster scaffold protein + 2 Hydrogen sulfide + 4 Fe2+ + 2 L-Methionine + 2 5'-Deoxyadenosine + 2 Oxidized [2Fe-2S] ferredoxin (R12423, EC 2.8.1.8). Catalysed by lipoyl synthase: Rahaq2_3250.
Step 3: From the substrate of step 1: Octanoyl-[acp] <=> [Glycine cleavage system H]-N6-octanoyl-L-lysine. Octanoyl-[acp] + Glycine cleavage system H <=> [Glycine cleavage system H]-N6-octanoyl-L-lysine + Acyl-carrier protein (R12428, EC 2.3.1.181). Catalysed by lipoyl(octanoyl) transferase: Rahaq2_3249.
Step 4: [Glycine cleavage system H]-N6-octanoyl-L-lysine <=> Dihydrolipoylprotein. [Glycine cleavage system H]-N6-octanoyl-L-lysine + [Fe-S] cluster scaffold protein carrying a [4Fe-4S]2+ cluster + 2 S-Adenosyl-L-methionine + 2 Reduced [2Fe-2S] ferredoxin + 8 H+ <=> Dihydrolipoylprotein + [Fe-S] cluster scaffold protein + 2 Hydrogen sulfide + 4 Fe2+ + 2 L-Methionine + 2 5'-Deoxyadenosine + 2 Oxidized [2Fe-2S] ferredoxin (R12424, EC 2.8.1.8). Catalysed by lipoyl synthase: Rahaq2_3250.

## Guanine ribonucleotide degradation, GMP => Urate (module M00959, complete in this genome)
Step 1: GMP <=> Guanosine. GMP + H2O <=> Guanosine + Orthophosphate (R01227, EC 3.1.3.5, 3.1.3.-). Catalysed by 5'-nucleotidase: Rahaq2_3218; 5'/3'-nucleotidase: Rahaq2_0700; GMP/IMP 5'-nucleotidase: Rahaq2_0279.
Step 2: Guanosine <=> Guanine. Guanosine + Orthophosphate <=> Guanine + alpha-D-Ribose 1-phosphate (R02147, EC 2.4.2.1). Catalysed by purine-nucleoside phosphorylase: Rahaq2_3918; purine-nucleoside/S-methyl-5'-thioadenosine phosphorylase / adenosine deaminase: Rahaq2_0767; purine/pyrimidine-nucleoside phosphorylase: Rahaq2_3481.
Step 3: Guanine <=> Xanthine. Guanine + H2O <=> Xanthine + Ammonia (R01676, EC 3.5.4.3). Catalysed by guanine deaminase: Rahaq2_2310.
Step 4: Xanthine <=> Urate. Reaction R02103 (Rahaq2_1048, Rahaq2_1049, Rahaq2_2312, Rahaq2_2313, Rahaq2_1050), as in step 7 of module M00958.

## Thiamine salvage pathway, HMP/HET => TMP (module M00899, complete in this genome)
Step 1: 5-(2-Hydroxyethyl)-4-methylthiazole <=> 4-Methyl-5-(2-phosphooxyethyl)thiazole. ATP + 5-(2-Hydroxyethyl)-4-methylthiazole <=> ADP + 4-Methyl-5-(2-phosphooxyethyl)thiazole (R04448, EC 2.7.1.50). Catalysed by hydroxyethylthiazole kinase: Rahaq2_1134.
Step 2: New starting compound: 4-Amino-5-hydroxymethyl-2-methylpyrimidine <=> 4-Amino-2-methyl-5-(phosphooxymethyl)pyrimidine. ATP + 4-Amino-5-hydroxymethyl-2-methylpyrimidine <=> ADP + 4-Amino-2-methyl-5-(phosphooxymethyl)pyrimidine (R03471, EC 2.7.1.49). Catalysed by hydroxymethylpyrimidine/phosphomethylpyrimidine kinase: Rahaq2_1135.
Step 3: 4-Amino-2-methyl-5-(phosphooxymethyl)pyrimidine <=> 4-Amino-5-hydroxymethyl-2-methylpyrimidine diphosphate. Reaction R04509 (Rahaq2_1135), as in step 7 of module M00127.
Step 4: 4-Amino-5-hydroxymethyl-2-methylpyrimidine diphosphate + 4-Methyl-5-(2-phosphooxyethyl)thiazole <=> Thiamin monophosphate. 4-Amino-5-hydroxymethyl-2-methylpyrimidine diphosphate + 4-Methyl-5-(2-phosphooxyethyl)thiazole <=> Diphosphate + Thiamin monophosphate (R03223, EC 2.5.1.3). Catalysed by thiamine-phosphate pyrophosphorylase: Rahaq2_4236.

## dTDP-D-Fuc4NAc biosynthesis, Glc-1P => dTDP-D-Fuc4NAc (module M01025, complete in this genome)
Step 1: D-Glucose 1-phosphate <=> dTDP-glucose. Reaction R02328 (Rahaq2_1833), as in step 1 of module M00793.
Step 2: dTDP-glucose <=> dTDP-4-oxo-6-deoxy-D-glucose. Reaction R06513 (Rahaq2_1831), as in step 2 of module M00793.
Step 3: dTDP-4-oxo-6-deoxy-D-glucose <=> dTDP-4-amino-4,6-dideoxy-D-galactose. dTDP-4-amino-4,6-dideoxy-D-galactose + 2-Oxoglutarate <=> dTDP-4-oxo-6-deoxy-D-glucose + L-Glutamate (R04438, EC 2.6.1.59). Catalysed by dTDP-4-amino-4,6-dideoxygalactose transaminase: Rahaq2_4370.
Step 4: dTDP-4-amino-4,6-dideoxy-D-galactose <=> dTDP-4-acetamido-4,6-dideoxy-alpha-D-galactose. Acetyl-CoA + dTDP-4-amino-4,6-dideoxy-D-galactose <=> CoA + dTDP-4-acetamido-4,6-dideoxy-alpha-D-galactose (R10142, EC 2.3.1.210). Catalysed by dTDP-4-amino-4,6-dideoxy-D-galactose acyltransferase: Rahaq2_4371.

## Serine biosynthesis, glycerate-3P => serine (module M00020, complete in this genome)
Step 1: 3-Phospho-D-glycerate <=> 3-Phosphonooxypyruvate. 3-Phospho-D-glycerate + NAD+ <=> 3-Phosphonooxypyruvate + NADH + H+ (R01513, EC 1.1.1.95). Catalysed by D-3-phosphoglycerate dehydrogenase / 2-oxoglutarate reductase: Rahaq2_3586.
Step 2: 3-Phosphonooxypyruvate <=> O-Phospho-L-serine. O-Phospho-L-serine + 2-Oxoglutarate <=> 3-Phosphonooxypyruvate + L-Glutamate (R04173, EC 2.6.1.52). Catalysed by phosphoserine aminotransferase: Rahaq2_1562, Rahaq2_3295.
Step 3: O-Phospho-L-serine <=> L-Serine. O-Phospho-L-serine + H2O <=> L-Serine + Orthophosphate (R00582, EC 3.1.3.3). Catalysed by phosphoserine phosphatase: Rahaq2_3914.

## Phenylalanine biosynthesis, chorismate => phenylpyruvate => phenylalanine (module M00024, complete in this genome)
Step 1: Chorismate <=> Prephenate (R01715, EC 5.4.99.5). Catalysed by chorismate mutase: Rahaq2_1141; chorismate mutase / prephenate dehydratase: Rahaq2_0763; chorismate mutase / prephenate dehydrogenase: Rahaq2_0762.
Step 2: Prephenate <=> Phenylpyruvate. Prephenate <=> Phenylpyruvate + H2O + CO2 (R01373, EC 4.2.1.51, 4.2.1.91). Catalysed by cyclohexadienyl dehydratase: Rahaq2_4188; chorismate mutase / prephenate dehydratase: Rahaq2_0763.
Step 3: Phenylpyruvate <=> L-Phenylalanine. L-Phenylalanine + 2-Oxoglutarate <=> Phenylpyruvate + L-Glutamate (R00694, EC 2.6.1.1, 2.6.1.57, 2.6.1.9). Catalysed by aspartate aminotransferase: Rahaq2_1584; histidinol-phosphate aminotransferase: Rahaq2_1841, Rahaq2_2269; aromatic-amino-acid transaminase: Rahaq2_4184.

## Tyrosine biosynthesis, chorismate => HPP => tyrosine (module M00025, complete in this genome)
Step 1: Chorismate <=> Prephenate. Reaction R01715 (Rahaq2_1141, Rahaq2_0763, Rahaq2_0762), as in step 1 of module M00024.
Step 2: Prephenate <=> 3-(4-Hydroxyphenyl)pyruvate. Prephenate + NAD+ <=> 3-(4-Hydroxyphenyl)pyruvate + CO2 + NADH + H+ (R01728, EC 1.3.1.12). Catalysed by chorismate mutase / prephenate dehydrogenase: Rahaq2_0762.
Step 3: 3-(4-Hydroxyphenyl)pyruvate <=> L-Tyrosine. L-Tyrosine + 2-Oxoglutarate <=> 3-(4-Hydroxyphenyl)pyruvate + L-Glutamate (R00734, EC 2.6.1.1, 2.6.1.57, 2.6.1.9). Catalysed by aspartate aminotransferase: Rahaq2_1584; histidinol-phosphate aminotransferase: Rahaq2_1841, Rahaq2_2269; aromatic-amino-acid transaminase: Rahaq2_4184.

## Proline biosynthesis, glutamate => proline (module M00015, complete in this genome)
Step 1: L-Glutamate <=> L-Glutamyl 5-phosphate. ATP + L-Glutamate <=> ADP + L-Glutamyl 5-phosphate (R00239, EC 2.7.2.11). Catalysed by glutamate 5-kinase: Rahaq2_1034.
Step 2: L-Glutamyl 5-phosphate <=> L-Glutamate 5-semialdehyde. L-Glutamate 5-semialdehyde + Orthophosphate + NADP+ <=> L-Glutamyl 5-phosphate + NADPH + H+ (R03313, EC 1.2.1.41). Catalysed by glutamate-5-semialdehyde dehydrogenase: Rahaq2_1035.
Step 3: L-Glutamate 5-semialdehyde <=> (S)-1-Pyrroline-5-carboxylate. L-Glutamate 5-semialdehyde <=> (S)-1-Pyrroline-5-carboxylate + H2O (R03314). Non-enzymatic.
Step 4: (S)-1-Pyrroline-5-carboxylate <=> L-Proline. L-Proline + NADP+ <=> (S)-1-Pyrroline-5-carboxylate + NADPH + H+ (R01251, EC 1.5.1.2). Catalysed by pyrroline-5-carboxylate reductase: Rahaq2_3628.

## UDP-Glc biosynthesis, Glc => UDP-Glc (module M00549, complete in this genome)
Step 1: alpha-D-Glucose <=> alpha-D-Glucose 6-phosphate. Reaction R01786 (Rahaq2_1208), as in step 1 of module M00001.
Step 2: alpha-D-Glucose 6-phosphate <=> D-Glucose 1-phosphate. D-Glucose 1-phosphate <=> alpha-D-Glucose 6-phosphate (R00959, EC 5.4.2.2). Catalysed by phosphoglucomutase: Rahaq2_3203.
Step 3: D-Glucose 1-phosphate <=> UDP-glucose. UTP + D-Glucose 1-phosphate <=> Diphosphate + UDP-glucose (R00289, EC 2.7.7.9). Catalysed by UTP--glucose-1-phosphate uridylyltransferase: Rahaq2_1830.

## Betaine biosynthesis, choline => betaine (module M00555, complete in this genome)
Step 1: Choline <=> Betaine aldehyde. Choline + Acceptor <=> Betaine aldehyde + Reduced acceptor (R01025, EC 1.1.99.1). Catalysed by choline dehydrogenase: Rahaq2_1449.
Step 2: Betaine aldehyde <=> Betaine. Betaine aldehyde + NAD+ + H2O <=> Betaine + NADH + 2 H+ (R02565, EC 1.2.1.8). Catalysed by betaine-aldehyde dehydrogenase: Rahaq2_1448. Alternatively: Betaine aldehyde + NADP+ + H2O <=> Betaine + NADPH + 2 H+ (R02566, EC 1.2.1.8). Catalysed by betaine-aldehyde dehydrogenase: Rahaq2_1448.

## Assimilatory nitrate reduction, nitrate => ammonia (module M00531, complete in this genome)
Step 1: Nitrate <=> Nitrite. Nitrite + Acceptor + H2O <=> Nitrate + Reduced acceptor (R00798, EC 1.7.99.-). Catalysed by nitrate reductase / nitrite oxidoreductase, alpha subunit: Rahaq2_2506; nitrate reductase / nitrite oxidoreductase, beta subunit: Rahaq2_2505; assimilatory nitrate reductase catalytic subunit: Rahaq2_2235; nitrate reductase gamma subunit: Rahaq2_2503.
Step 2: Nitrite <=> Ammonia. Ammonia + 3 NAD+ + 2 H2O <=> Nitrite + 3 NADH + 3 H+ (R00787, EC 1.7.1.15, 1.7.1.4). Catalysed by nitrite reductase [NAD(P)H]: Rahaq2_2234; nitrite reductase (NADH) large subunit: Rahaq2_0296; nitrite reductase (NADH) small subunit: Rahaq2_0295. Alternatively: Ammonia + 3 NADP+ + 2 H2O <=> Nitrite + 3 NADPH + 3 H+ (R00789, EC 1.7.1.4). Catalysed by nitrite reductase [NAD(P)H]: Rahaq2_2234.

## Phosphatidylethanolamine (PE) biosynthesis, PA => PS => PE (module M00093, complete in this genome)
Step 1: Phosphatidate <=> CDP-diacylglycerol. CTP + Phosphatidate <=> Diphosphate + CDP-diacylglycerol (R01799, EC 2.7.7.41). Catalysed by phosphatidate cytidylyltransferase: Rahaq2_0932.
Step 2: CDP-diacylglycerol <=> Phosphatidylserine. CDP-diacylglycerol + L-Serine <=> CMP + Phosphatidylserine (R01800, EC 2.7.8.8). Catalysed by CDP-diacylglycerol---serine O-phosphatidyltransferase: Rahaq2_0775.
Step 3: Phosphatidylserine <=> Phosphatidylethanolamine. Phosphatidylserine <=> Phosphatidylethanolamine + CO2 (R02055, EC 4.1.1.65). Catalysed by phosphatidylserine decarboxylase: Rahaq2_0443.

## Arginine biosynthesis, ornithine => arginine (module M00844, complete in this genome)
Step 1: Carbamoyl phosphate + L-Ornithine <=> L-Citrulline. Carbamoyl phosphate + L-Ornithine <=> Orthophosphate + L-Citrulline (R01398, EC 2.1.3.3). Catalysed by ornithine carbamoyltransferase: Rahaq2_3997, Rahaq2_4003.
Step 2: L-Citrulline + L-Aspartate <=> N-(L-Arginino)succinate. ATP + L-Citrulline + L-Aspartate <=> AMP + Diphosphate + N-(L-Arginino)succinate (R01954, EC 6.3.4.5). Catalysed by argininosuccinate synthase: Rahaq2_0838.
Step 3: N-(L-Arginino)succinate <=> L-Arginine + Fumarate. N-(L-Arginino)succinate <=> Fumarate + L-Arginine (R01086, EC 4.3.2.1). Catalysed by argininosuccinate lyase: Rahaq2_2281, Rahaq2_4416.

## Sulfoquinovose degradation, sulfoglycolytic Embden-Meyerhof pathway, beta-sulfoquinovose => (S)-DHPS (module M01049, complete in this genome)
Step 1: 6-Sulfo-beta-D-quinovose <=> 6-Deoxy-6-sulfo-D-fructose (R10765, EC 5.3.1.31). Catalysed by sulfoquinovose isomerase: Rahaq2_4179.
Step 2: 6-Deoxy-6-sulfo-D-fructose <=> 6-Deoxy-6-sulfo-D-fructose 1-phosphate. ATP + 6-Deoxy-6-sulfo-D-fructose <=> ADP + 6-Deoxy-6-sulfo-D-fructose 1-phosphate (R10970, EC 2.7.1.184). Catalysed by sulfofructose kinase: Rahaq2_4182.
Step 3: 6-Deoxy-6-sulfo-D-fructose 1-phosphate <=> (2S)-3-Sulfolactaldehyde. 6-Deoxy-6-sulfo-D-fructose 1-phosphate <=> Glycerone phosphate + (2S)-3-Sulfolactaldehyde (R10760, EC 4.1.2.57). Catalysed by sulfofructosephosphate aldolase: Rahaq2_4180.
Step 4: (2S)-3-Sulfolactaldehyde <=> (2S)-2,3-Dihydroxypropane-1-sulfonate. (2S)-2,3-Dihydroxypropane-1-sulfonate + NAD+ <=> (2S)-3-Sulfolactaldehyde + NADH + H+ (R10719, EC 1.1.1.373). Catalysed by 4-hydroxybutyrate dehydrogenase / sulfolactaldehyde 3-reductase: Rahaq2_4181.

## GDP-Man biosynthesis, Fru-6P => GDP-Man (module M01000, complete in this genome)
Step 1: D-Fructose 6-phosphate <=> D-Mannose 6-phosphate. D-Mannose 6-phosphate <=> D-Fructose 6-phosphate (R00772, EC 5.3.1.8). Catalysed by mannose-6-phosphate isomerase: Rahaq2_2323.
Step 2: D-Mannose 6-phosphate <=> D-Mannose 1-phosphate (R01818, EC 5.4.2.8). Catalysed by phosphomannomutase: Rahaq2_0625, Rahaq2_3677, Rahaq2_4322.
Step 3: D-Mannose 1-phosphate <=> GDP-mannose. GTP + D-Mannose 1-phosphate <=> Diphosphate + GDP-mannose (R00885, EC 2.7.7.13). Catalysed by mannose-1-phosphate guanylyltransferase: Rahaq2_0626, Rahaq2_3678.

## GDP-6-deoxy-Tal biosynthesis, GDP-Man => GDP-6-deoxy-Tal (module M01019, complete in this genome)
Step 1: GDP-mannose <=> GDP-4-dehydro-6-deoxy-D-mannose. GDP-mannose <=> GDP-4-dehydro-6-deoxy-D-mannose + H2O (R00888, EC 4.2.1.47). Catalysed by GDPmannose 4,6-dehydratase: Rahaq2_0609, Rahaq2_3675.
Step 2: GDP-4-dehydro-6-deoxy-D-mannose <=> GDP-6-deoxy-D-talose. GDP-6-deoxy-D-talose + NAD+ <=> GDP-4-dehydro-6-deoxy-D-mannose + NADH + H+ (R03396, EC 1.1.1.135). Catalysed by GDP-6-deoxy-D-talose 4-dehydrogenase: Rahaq2_0608. Alternatively: GDP-6-deoxy-D-talose + NADP+ <=> GDP-4-dehydro-6-deoxy-D-mannose + NADPH + H+ (R03398, EC 1.1.1.135). Catalysed by GDP-6-deoxy-D-talose 4-dehydrogenase: Rahaq2_0608.

## Cysteine biosynthesis, serine => cysteine (module M00021, complete in this genome)
Step 1: L-Serine <=> O-Acetyl-L-serine. L-Serine + Acetyl-CoA <=> O-Acetyl-L-serine + CoA (R00586, EC 2.3.1.30). Catalysed by serine O-acetyltransferase: Rahaq2_4449.
Step 2: O-Acetyl-L-serine + Hydrogen sulfide <=> L-Cysteine. O-Acetyl-L-serine + Hydrogen sulfide <=> L-Cysteine + Acetate (R00897, EC 2.5.1.47). Catalysed by cysteine synthase: Rahaq2_1177.

## C10-C20 isoprenoid biosynthesis, bacteria (module M00364, complete in this genome)
Step 1: Dimethylallyl diphosphate + Isopentenyl diphosphate <=> Geranyl diphosphate. Dimethylallyl diphosphate + Isopentenyl diphosphate <=> Diphosphate + Geranyl diphosphate (R01658, EC 2.5.1.1). Catalysed by farnesyl diphosphate synthase: Rahaq2_3449.
Step 2: Geranyl diphosphate + Isopentenyl diphosphate <=> trans,trans-Farnesyl diphosphate. Geranyl diphosphate + Isopentenyl diphosphate <=> Diphosphate + trans,trans-Farnesyl diphosphate (R02003, EC 2.5.1.10). Catalysed by farnesyl diphosphate synthase: Rahaq2_3449.
Step 3: trans,trans-Farnesyl diphosphate + Isopentenyl diphosphate <=> Geranylgeranyl diphosphate. Reaction R02061. No gene is listed for this step.

## Glutathione biosynthesis, glutamate => glutathione (module M00118, complete in this genome)
Step 1: L-Glutamate <=> gamma-L-Glutamyl-L-cysteine. ATP + L-Glutamate + L-Cysteine <=> ADP + Orthophosphate + gamma-L-Glutamyl-L-cysteine (R00894, EC 6.3.2.2). Catalysed by glutamate---cysteine ligase: Rahaq2_0728.
Step 2: gamma-L-Glutamyl-L-cysteine <=> Glutathione. ATP + gamma-L-Glutamyl-L-cysteine + Glycine <=> ADP + Orthophosphate + Glutathione (R00497, EC 6.3.2.3). Catalysed by glutathione synthase: Rahaq2_3623.

## Phosphate acetyltransferase-acetate kinase pathway, acetyl-CoA => acetate (module M00579, complete in this genome)
Step 1: Acetyl-CoA <=> Acetyl phosphate. Acetyl-CoA + Orthophosphate <=> CoA + Acetyl phosphate (R00230, EC 2.3.1.8). Catalysed by phosphate acetyltransferase: Rahaq2_1325.
Step 2: Acetyl phosphate <=> Acetate. ATP + Acetate <=> ADP + Acetyl phosphate (R00315, EC 2.7.2.1). Catalysed by acetate kinase: Rahaq2_1326.

## Glycogen degradation, glycogen => glucose-6P (module M00855, complete in this genome)
Step 1: Starch <=> D-Glucose 1-phosphate. Starch + Orthophosphate <=> Amylose + D-Glucose 1-phosphate (R02111, EC 2.4.1.1). Catalysed by glycogen phosphorylase: Rahaq2_0230, Rahaq2_0244, Rahaq2_0587; 4-alpha-glucanotransferase: Rahaq2_0245, Rahaq2_0588; glycogen debranching enzyme: Rahaq2_0227.
Step 2: D-Glucose 1-phosphate <=> D-Glucose 6-phosphate (R08639, EC 5.4.2.2). Catalysed by phosphoglucomutase: Rahaq2_3203.

## Proline degradation, proline => glutamate (module M00970, complete in this genome)
Step 1: L-Proline <=> (S)-1-Pyrroline-5-carboxylate. L-Proline + Quinone <=> (S)-1-Pyrroline-5-carboxylate + Hydroquinone (R01253, EC 1.5.5.2). Catalysed by RHH-type transcriptional regulator, proline utilization regulon repressor / proline dehydrogenase / delta 1-pyrroline-5-carboxylate dehydrogenase: Rahaq2_2524.
Step 2: (S)-1-Pyrroline-5-carboxylate <=> L-Glutamate 5-semialdehyde. L-Glutamate 5-semialdehyde <=> (S)-1-Pyrroline-5-carboxylate + H2O (R03314). Non-enzymatic.
Step 3: L-Glutamate 5-semialdehyde <=> L-Glutamate. L-Glutamate 5-semialdehyde + NADP+ + H2O <=> L-Glutamate + NADPH + H+ (R13148, EC 1.2.1.88). Catalysed by RHH-type transcriptional regulator, proline utilization regulon repressor / proline dehydrogenase / delta 1-pyrroline-5-carboxylate dehydrogenase: Rahaq2_2524.

## UDP-ManNAcA biosynthesis, UDP-GlcNAc => UDP-ManNAcA (module M01014, complete in this genome)
Step 1: UDP-N-acetyl-alpha-D-glucosamine <=> UDP-N-acetyl-D-mannosamine (R00420, EC 5.1.3.14). Catalysed by UDP-N-acetylglucosamine 2-epimerase (non-hydrolysing): Rahaq2_0620, Rahaq2_4373.
Step 2: UDP-N-acetyl-D-mannosamine <=> UDP-N-acetyl-D-mannosaminouronate. UDP-N-acetyl-D-mannosamine + 2 NAD+ + H2O <=> UDP-N-acetyl-D-mannosaminouronate + 2 NADH + 2 H+ (R03317, EC 1.1.1.336). Catalysed by UDP-N-acetyl-D-mannosaminuronic acid dehydrogenase: Rahaq2_4372.

## Reductive citrate cycle (Arnon-Buchanan cycle) (module M00173, partly present)
Step 1: Acetyl-CoA <=> Pyruvate. Reaction R01196 (Rahaq2_2237, Rahaq2_5091), as in the alternative to steps 1-3 of module M00307. Alternatively: Reaction R10866 (Rahaq2_2237, Rahaq2_5091), as in the alternative to steps 1-3 of module M00307.
Step 2: Pyruvate <=> Phosphoenolpyruvate. ATP + Pyruvate + H2O <=> AMP + Phosphoenolpyruvate + Orthophosphate (R00199, EC 2.7.9.2). Catalysed by pyruvate, water dikinase: Rahaq2_2836.
Step 3: Phosphoenolpyruvate <=> Oxaloacetate. Orthophosphate + Oxaloacetate <=> H2O + Phosphoenolpyruvate + CO2 (R00345, EC 4.1.1.31). Catalysed by phosphoenolpyruvate carboxylase: Rahaq2_4420.
Step 4: Oxaloacetate <=> (S)-Malate. Reaction R00342 (Rahaq2_0492), as in step 10 of module M00009.
Step 5: (S)-Malate <=> Fumarate. Reaction R01082 (Rahaq2_4904, Rahaq2_2324, Rahaq2_0031), as in step 9 of module M00009.
Step 6: Fumarate <=> Succinate. Reaction R02164 (Rahaq2_3182, Rahaq2_3181, Rahaq2_3184, Rahaq2_3183, Rahaq2_0440, Rahaq2_0439, Rahaq2_0438, Rahaq2_0437), as in step 8 of module M00009. Alternatively: Succinate + NAD+ <=> Fumarate + NADH + H+ (R00402, EC 1.3.1.6). Catalysed by fumarate reductase (NADH): Rahaq2_2415, Rahaq2_4906.
Step 7: Succinate <=> Succinyl-CoA. Reaction R00405 (Rahaq2_3177, Rahaq2_3178), as in step 7 of module M00009.
Step 8: Succinyl-CoA <=> 2-Oxoglutarate. Reaction R01197. No gene is listed for this step.
Step 9: 2-Oxoglutarate <=> Isocitrate. Reaction R00267 (Rahaq2_2944), as in step 3 of module M00009.
Step 10: Isocitrate <=> cis-Aconitate. Reaction R01900 (Rahaq2_3786, Rahaq2_2074), as in step 2 of module M00009.
Step 11: cis-Aconitate <=> Citrate. Reaction R01325 (Rahaq2_3786, Rahaq2_2074), as in step 2 of module M00009.
Step 12: Citrate <=> (3S)-Citryl-CoA. Reaction R01322. No gene is listed for this step.
Step 13: (3S)-Citryl-CoA <=> Oxaloacetate + Acetyl-CoA. Reaction R00354. No gene is listed for this step.

## Reductive pentose phosphate cycle (Calvin cycle) (module M00165, partly present)
Step 1: CO2 + D-Ribulose 1,5-bisphosphate <=> 3-Phospho-D-glycerate. Reaction R00024. No gene is listed for this step.
Step 2: 3-Phospho-D-glycerate <=> 3-Phospho-D-glyceroyl phosphate. Reaction R01512 (Rahaq2_3599), as in step 7 of module M00001.
Step 3: 3-Phospho-D-glyceroyl phosphate <=> D-Glyceraldehyde 3-phosphate. Reaction R01061 (Rahaq2_2182, Rahaq2_2332), as in step 6 of module M00001.
Step 4: D-Glyceraldehyde 3-phosphate <=> Glycerone phosphate. Reaction R01015 (Rahaq2_4442), as in step 5 of module M00001.
Step 5: D-Glyceraldehyde 3-phosphate + Glycerone phosphate <=> D-Fructose 1,6-bisphosphate. Reaction R01068 (Rahaq2_3598, Rahaq2_4960), as in step 4 of module M00001.
Step 6: D-Fructose 1,6-bisphosphate <=> D-Fructose 6-phosphate. Reaction R00762 (Rahaq2_4437, Rahaq2_0487), as in step 8 of module M00003.
Step 7: D-Fructose 6-phosphate + D-Glyceraldehyde 3-phosphate <=> D-Erythrose 4-phosphate + D-Xylulose 5-phosphate. Reaction R01067 (Rahaq2_1155, Rahaq2_1323, Rahaq2_1324, Rahaq2_3601), as in step 8 of module M00004.
Step 8: D-Erythrose 4-phosphate + Glycerone phosphate <=> Sedoheptulose 1,7-bisphosphate. Sedoheptulose 1,7-bisphosphate <=> Glycerone phosphate + D-Erythrose 4-phosphate (R01829, EC 4.1.2.13). Catalysed by fructose-bisphosphate aldolase, class II: Rahaq2_3598; fructose-bisphosphate aldolase, class I: Rahaq2_4960.
Step 9: From the product of step 7: D-Erythrose 4-phosphate + D-Fructose 6-phosphate <=> Sedoheptulose 7-phosphate + D-Glyceraldehyde 3-phosphate. Reaction R08575 (Rahaq2_1156, Rahaq2_3890), as in step 7 of module M00004.
Step 10: From the product of step 8: Sedoheptulose 1,7-bisphosphate <=> Sedoheptulose 7-phosphate. Reaction R01845. No gene is listed for this step.
Step 11: Sedoheptulose 7-phosphate + D-Glyceraldehyde 3-phosphate <=> D-Ribose 5-phosphate + D-Xylulose 5-phosphate. Reaction R01641 (Rahaq2_1155, Rahaq2_1323, Rahaq2_1324, Rahaq2_3601), as in step 6 of module M00004.
Step 12: D-Ribose 5-phosphate <=> D-Ribulose 5-phosphate. Reaction R01056 (Rahaq2_3587), as in step 5 of module M00004.
Step 13: From the product of step 11: D-Xylulose 5-phosphate <=> D-Ribulose 5-phosphate. Reaction R01529 (Rahaq2_0291, Rahaq2_1979), as in step 4 of module M00004.
Step 14: D-Ribulose 5-phosphate <=> D-Ribulose 1,5-bisphosphate. ATP + D-Ribulose 5-phosphate <=> ADP + D-Ribulose 1,5-bisphosphate (R01523, EC 2.7.1.19). Catalysed by phosphoribulokinase: Rahaq2_0307.

## Pimeloyl-ACP biosynthesis, BioC-BioH pathway, malonyl-ACP => pimeloyl-ACP (module M00572, partly present)
Step 1: Malonyl-[acyl-carrier protein] <=> Malonyl-[acp] methyl ester. S-Adenosyl-L-methionine + Malonyl-[acyl-carrier protein] <=> S-Adenosyl-L-homocysteine + Malonyl-[acp] methyl ester (R09543, EC 2.1.1.197). Catalysed by malonyl-CoA O-methyltransferase: Rahaq2_3122.
Step 2: Malonyl-[acp] methyl ester <=> 3-Ketoglutaryl-[acp] methyl ester. Malonyl-[acp] methyl ester + Malonyl-[acyl-carrier protein] <=> 3-Ketoglutaryl-[acp] methyl ester + CO2 + Acyl-carrier protein (R10115, EC 2.3.1.179, 2.3.1.41). Catalysed by 3-oxoacyl-[acyl-carrier-protein] synthase I: Rahaq2_0976, Rahaq2_1291; 3-oxoacyl-[acyl-carrier-protein] synthase II: Rahaq2_0062, Rahaq2_0979, Rahaq2_2975, Rahaq2_4485.
Step 3: 3-Ketoglutaryl-[acp] methyl ester <=> 3-Hydroxyglutaryl-[acp] methyl ester. 3-Ketoglutaryl-[acp] methyl ester + NADPH + H+ <=> 3-Hydroxyglutaryl-[acp] methyl ester + NADP+ (R10116, EC 1.1.1.100). Catalysed by 3-oxoacyl-[acyl-carrier protein] reductase: Rahaq2_0065, Rahaq2_0978, Rahaq2_1980, Rahaq2_2213, Rahaq2_2977, Rahaq2_4158, Rahaq2_4185.
Step 4: 3-Hydroxyglutaryl-[acp] methyl ester <=> Enoylglutaryl-[acp] methyl ester. 3-Hydroxyglutaryl-[acp] methyl ester <=> Enoylglutaryl-[acp] methyl ester + H2O (R10117, EC 4.2.1.59). Catalysed by 3-hydroxyacyl-[acyl-carrier-protein] dehydratase: Rahaq2_0937.
Step 5: Enoylglutaryl-[acp] methyl ester <=> Glutaryl-[acp] methyl ester. Reaction R10118. No gene is listed for this step.
Step 6: Glutaryl-[acp] methyl ester <=> 3-Ketopimeloyl-[acp] methyl ester. Glutaryl-[acp] methyl ester + Malonyl-[acyl-carrier protein] <=> 3-Ketopimeloyl-[acp] methyl ester + CO2 + Acyl-carrier protein (R10119, EC 2.3.1.179, 2.3.1.41). Catalysed by 3-oxoacyl-[acyl-carrier-protein] synthase I: Rahaq2_0976, Rahaq2_1291; 3-oxoacyl-[acyl-carrier-protein] synthase II: Rahaq2_0062, Rahaq2_0979, Rahaq2_2975, Rahaq2_4485.
Step 7: 3-Ketopimeloyl-[acp] methyl ester <=> 3-Hydroxypimeloyl-[acp] methyl ester. 3-Ketopimeloyl-[acp] methyl ester + NADPH + H+ <=> 3-Hydroxypimeloyl-[acp] methyl ester + NADP+ (R10120, EC 1.1.1.100). Catalysed by 3-oxoacyl-[acyl-carrier protein] reductase: Rahaq2_0065, Rahaq2_0978, Rahaq2_1980, Rahaq2_2213, Rahaq2_2977, Rahaq2_4158, Rahaq2_4185.
Step 8: 3-Hydroxypimeloyl-[acp] methyl ester <=> Enoylpimeloyl-[acp] methyl ester. 3-Hydroxypimeloyl-[acp] methyl ester <=> Enoylpimeloyl-[acp] methyl ester + H2O (R10121, EC 4.2.1.59). Catalysed by 3-hydroxyacyl-[acyl-carrier-protein] dehydratase: Rahaq2_0937.
Step 9: Enoylpimeloyl-[acp] methyl ester <=> Pimeloyl-[acyl-carrier protein] methyl ester. Reaction R10122. No gene is listed for this step.
